Glycerophospholipid metabolism in Anaerofustis stercorihominis DSM 17244
Subsystem of . (ModelSEED/MicrobiomeNotebooks), a genome-scale metabolic model of Anaerofustis stercorihominis DSM 17244. It holds 11 reactions and 7 genes.
The model file names no subsystems; reactions are grouped by the subsystem or pathway that their identifiers have in BiGG, VMH, KEGG or MetaCyc, so a group may be only a fragment of its pathway.

- H2O + Glycerophosphocholine -> H+ + Glycerol-3-phosphate + Choline in the cytosol. sn-Glycero-3-phosphocholine glycerophosphohydrolase (EC 3.1.4.2, 3.1.4.46), encoded by HBFGKM_02490 or HBFGKM_09690.
- NADP + Glycerol-3-phosphate <-> NADPH + H+ + Glycerone-phosphate in the cytosol. sn-Glycerol-3-phosphate:NADP+ 2-oxidoreductase (EC 1.1.1.94), encoded by HBFGKM_00580 or HBFGKM_01425 or HBFGKM_09400.
- NAD + Glycerol-3-phosphate <-> NADH + H+ + Glycerone-phosphate in the cytosol. sn-Glycerol-3-phosphate:NAD+ 2-oxidoreductase (EC 1.1.1.8, 1.1.1.94), encoded by HBFGKM_00580 or HBFGKM_01425 or HBFGKM_09400.
- NADP + DL-Glyceryl 1-phosphate <-> NADPH + H+ + Glycerone-phosphate in the cytosol. sn-Glycerol-1-phosphate:NADP 2-oxidoreductase (EC 1.1.1.261), encoded by HBFGKM_05785.
- CTP + Glycerol-3-phosphate -> PPi + CDPglycerol in the cytosol. CTP:sn-glycerol-3-phosphate cytidylyltransferase (EC 2.7.7.39), encoded by HBFGKM_08290.
- Glycerol-3-phosphate + Geranylgeranyl diphosphate -> sn-3-O-(Geranylgeranyl)glycerol 1-phosphate + PPi in the cytosol. Geranylgeranyl diphosphate:sn-glyceryl phosphate geranylgeranyltransferase (EC 2.5.1.41), no gene assigned.
- Geranylgeranyl diphosphate + sn-3-O-(Geranylgeranyl)glycerol 1-phosphate -> 2,3-Bis-O-(geranylgeranyl)glycerol 1-phosphate + PPi + H+ in the cytosol. Geranylgeranyl diphosphate:sn-3-O-(geranylgeranyl)glycerol 1-phosphate geranylgeranyltransferase (EC 2.5.1.42), no gene assigned.
- CTP + 2,3-Bis-O-(geranylgeranyl)glycerol 1-phosphate -> PPi + CDP-2,3-bis-O-(geranylgeranyl)-sn-glycerol in the cytosol. CTP:2,3-bis-O-(geranylgeranyl)-sn-glycerol-1-phosphatecytidylyltransferase (EC 2.7.7.67), no gene assigned.
- CDP-2,3-bis-O-(geranylgeranyl)-sn-glycerol + L-Serine -> CMP + H+ + (2S,8S,12E,16E,20E)-2-azaniumyl-13,17,21,25-tetramethyl-5-oxido-8-{[(2E,6E,10E)-3,7,11,15-tetramethylhexadeca-2,6,10,14-tetraen-1-yl]oxy}-4,6,10-trioxa-5-phosphahexacosa-12,16,20,24-tetraen-1-oate 5-oxide in the cytosol. CDP-2,3-bis-O-(geranylgeranyl)-sn-glycerol:L-serine 2,3-bis-O-(geranylgeranyl)-sn-glycerol phosphotransferase (EC 2.7.8.38), no gene assigned.
- 8 NADH + 8 H+ + 2,3-Bis-O-(geranylgeranyl)glycerol 1-phosphate -> 8 NAD + (2S)-2,3-bis{[(3R,7R,11R)-3,7,11,15-tetramethylhexadecyl]oxy}propyl phosphate in the cytosol. 2,3-bis-(O-phytany)l-sn-glycerol 1-phosphate:NAD+ oxidoreductase (EC 1.3.1.101), no gene assigned.
- H2O + Glycerophosphoethanolamine -> H+ + Glycerol-3-phosphate + Aminoethanol in the cytosol. sn-Glycero-3-phosphoethanolamine glycerophosphohydrolase (EC 3.1.4.2, 3.1.4.46), encoded by HBFGKM_02490 or HBFGKM_09690.